UMP biosynthesis II in an organism or community that the file does not name
Subsystem of GCA_000024945.1 (dienerlab/2026_strain_course), a genome-scale metabolic model of an organism or community that the file does not name. It holds 11 reactions and 6 genes.

- H2O + 2 ATP + L-Glutamine + H2CO3 -> Phosphate + 2 H+ + 2 ADP + L-Glutamate + Carbamoylphosphate in the cytosol. hydrogen-carbonate:L-glutamine amido-ligase (ADP-forming, carbamate-phosphorylating) (EC 6.3.5.5), encoded by CP001820_1_567 and CP001820_1_568. KEGG R00575; MetaNetX MNXR96485.
- Carbamoylphosphate + L-Aspartate <-> Phosphate + H+ + N-Carbamoyl-L-aspartate in the cytosol. Carbamoyl-phosphate:L-aspartate carbamoyltransferase (EC 2.1.3.2), encoded by CP001820_1_565. KEGG R01397; MetaNetX MNXR96080.
- H2O + S-Dihydroorotate <-> H+ + N-Carbamoyl-L-aspartate in the cytosol. (S)-Dihydroorotate amidohydrolase (EC 3.5.2.3), encoded by CP001820_1_566. KEGG R01993; MetaNetX MNXR97428.
- NH3 + 2 ATP + H2CO3 -> Phosphate + 2 H+ + 2 ADP + Carbamoylphosphate in the cytosol. rxn07456 (EC 6.3.5.5), encoded by CP001820_1_567 and CP001820_1_568. KEGG R07641; MetaNetX MNXR96486.
- S-Dihydroorotate + Ubiquinone-8 -> Orotate + Ubiquinol-8 in the cytosol. (S)-dihydroorotate:quinone oxidoreductase (EC 1.3.98.1), no gene assigned.
- PRPP + Orotate -> PPi + H+ + Orotidylic acid in the cytosol. Orotidine-5'-phosphate:diphosphate phospho-alpha-D-ribosyl-transferase (EC 2.4.2.10), no gene assigned. KEGG R01870; MetaNetX MNXR102231.
- H+ + Orotidylic acid -> CO2 + UMP in the cytosol. orotidine-5'-phosphate carboxy-lyase (UMP-forming) (EC 4.1.1.23), encoded by CP001820_1_406. KEGG R00965; MetaNetX MNXR102190.
- S-Dihydroorotate + Menaquinone 8 -> Orotate + Menaquinol 8 in the cytosol. dihydroorotic acid (menaquinone-8) (EC 1.3.98.1), encoded by CP001820_1_570.
- PRPP + 5-FU -> PPi + 5-Fluorouridine monophosphate in the cytosol. 5-fluorouridine monophosphate:diphosphate phospho-alpha-D-ribosyl-transferase (EC 2.4.2.10), no gene assigned. KEGG R08231; MetaNetX MNXR95071.
- Fumarate + S-Dihydroorotate -> Succinate + Orotate in the cytosol. Fumarate dependent DHORD (EC 1.3.98.1), encoded by CP001820_1_570. KEGG R01867; MetaNetX MNXR97425.
- O2 + S-Dihydroorotate -> H2O2 + Orotate in the cytosol. Dihydroorotate dehydrogenase (EC 1.3.98.1), encoded by CP001820_1_570.